EMBL GEMs Acinetobacter johnsonii XBB1: Glycolysis
Organism: Acinetobacter johnsonii XBB1
3 reactions and 1 gene.
The model file names no subsystems; reactions are grouped by the subsystem or pathway that their identifiers have in BiGG, VMH, KEGG or MetaCyc, so a group may be only a fragment of its pathway.

- ATP + 2 H+ + 2-Dehydro-D-gluconate → ADP + 6-Phospho-2-dehydro-D-gluconate in the cytosol. Dehydrogluconokinase (EC 2.7.1.13), no gene assigned.
- Nicotinamide adenine dinucleotide phosphate - reduced + 6-Phospho-2-dehydro-D-gluconate ⇌ 6-Phospho-D-gluconate + 2 H+ + Nicotinamide adenine dinucleotide phosphate in the cytosol. Phosphogluconate 2 dehydrogenase (EC 1.1.1.43), encoded by WP_005400622.1.
- Flavin adenine dinucleotide oxidized [cytosol] + D-Gluconate [periplasm] ⇌ Flavin adenine dinucleotide reduced [cytosol] + 2-Dehydro-D-gluconate [periplasm]. GADktpp (EC 1.1.99.3), no gene assigned.